outputA (diCenzo-GC/Tn-Core): Cysteine and methionine metabolism
Organism: an organism or community that the file does not name
11 reactions and 12 genes.
The model file names no subsystems; reactions are grouped by the subsystem or pathway that their identifiers have in BiGG, VMH, KEGG or MetaCyc, so a group may be only a fragment of its pathway.

1. Succinyl-CoA:L-homoserine O-succinyltransferase (rxn01304_c0), EC 2.3.1.46
   L-Homoserine + Succinyl-CoA => CoA + O-Succinyl-L-homoserine  (cytosol)
   Genes: smc03797

2. O-Succinyl-L-homoserine succinate-lyase (adding cysteine) (rxn00740_c0), EC 2.5.1.48, 4.3.1.-
   H2O + O-Succinyl-L-homoserine => H+ + Succinate + NH3 + 2-Oxobutyrate  (cytosol)
   Genes: smc02595 or smc01976 or smc01666

3. O-Succinyl-L-homoserine succinate-lyase (adding cysteine) (rxn05957_c0), EC 2.5.1.-, 2.5.1.48
   H2S + O-Succinyl-L-homoserine => H+ + Homocysteine + Succinate  (cytosol)
   Genes: smc02217 or smc01809

4. 5-Methyltetrahydrofolate:L-homocysteine S-methyltransferase (rxn00693_c0), EC 2.1.1.13
   Homocysteine + 5-Methyltetrahydrofolate <=> L-Methionine + Tetrahydrofolate  (cytosol)
   Genes: smc03112

5. ATP:L-methione S-adenosyltransferase (rxn00126_c0), EC 2.5.1.6
   ATP + H2O + L-Methionine => PPi + Phosphate + S-Adenosyl-L-methionine  (cytosol)
   Genes: smc01109

6. S-Adenosyl-L-homocysteine hydrolase (rxn00141_c0), EC 3.3.1.1
   H2O + S-Adenosyl-homocysteine <=> Homocysteine + Adenosine  (cytosol)
   Genes: smc02755

7. serine O-acetyltransferase (rxn00423_c0), EC 2.3.1.30
   Acetyl-CoA + L-Serine => CoA + O-Acetyl-L-serine  (cytosol)
   Genes: smc02113

8. O3-Acetyl-L-serine acetate-lyase (adding hydrogen sulfide) (rxn00649_c0), EC 2.5.1.47, 2.5.1.65
   H2S + O-Acetyl-L-serine => H+ + Acetate + L-Cysteine  (cytosol)
   Genes: smc00421

9. O-Acetyl-L-homoserine succinate-lyase (adding cysteine) (rxn02302_c0), EC 2.5.1.48
   O-Acetyl-L-homoserine + L-Cysteine <=> Acetate + Cystathionine  (cytosol)
   Genes: smc02595 or smc01976 or smc01666

10. L-Cysteine L-homocysteine-lyase (deaminating) (rxn00566_c0), EC 4.1.99.1, 4.4.1.1, 4.4.1.28
   H2O + L-Cysteine => H2S + Pyruvate + NH3  (cytosol)
   Genes: smc02117

11. O-Acetyl-L-homoserine acetate-lyase (adding methanethiol) (rxn00952_c0), EC 2.5.1.49, 4.2.99.10
   O-Acetyl-L-homoserine + H2S => H+ + Acetate + Homocysteine  (cytosol)
   Genes: smc02217 or smc01809

Genes: smc02595, smc01976, smc01666, smc02217, smc01809, smc00421, smc03112, smc03797, smc02113, smc02117, smc01109, smc02755